One subsystem of MegaModel for ASV00081 from 2 GCFs (ModelSEED/ProjectNotebooks), a genome-scale metabolic model of an organism or community that the file does not name: 10 reactions and 17 genes.
The model file names no subsystems; reactions are grouped by the subsystem or pathway that their identifiers have in BiGG, VMH, KEGG or MetaCyc, so a group may be only a fragment of its pathway.

reaction | equation | compartment | EC | gene rule | PMID
2-Deoxy-D-ribose-5-phosphate acetaldehyde-lyase | 2-deoxy-D-ribose 5-phosphate(2-) ⇌ Glyceraldehyde 3-phosphate + Acetaldehyde | cytosol | 4.1.2.4 | g.29550.CDS.1710 | -
Transaldolase | Glyceraldehyde 3-phosphate + Sedoheptulose 7-phosphate ⇌ D-Erythrose 4-phosphate + D-Fructose 6-phosphate | cytosol | 2.2.1.2 | 1120974.3.1280_41.peg or 1120974.3.59_41.peg | -
Sedoheptulose 1,7-bisphosphate D-glyceraldehyde-3-phosphate-lyase | Sedoheptulose 1,7-bisphosphate ⇌ Dihydroxyacetone phosphate + D-Erythrose 4-phosphate | cytosol | 4.1.2.13 | g.29550.CDS.1207 or g.29550.CDS.1449 | -
Transketolase | D-Erythrose 4-phosphate + D-xylulose 5-phosphate(2-) ⇌ D-Fructose 6-phosphate + Glyceraldehyde 3-phosphate | cytosol | 2.2.1.1 | 1120974.3.3064_42.peg | -
Transketolase | alpha-D-Ribose 5-phosphate + D-xylulose 5-phosphate(2-) ⇌ Glyceraldehyde 3-phosphate + Sedoheptulose 7-phosphate | cytosol | 2.2.1.1 | 1120974.3.3064_42.peg | -
ATPSedoheptulose 7-phosphate 1-phosphotransferase | Sedoheptulose 7-phosphate + ATP → ADP + H+ + Sedoheptulose 1,7-bisphosphate | cytosol | 2.7.1.11 | g.29550.CDS.1368 or g.29550.CDS.581 or g.29550.CDS.3163 | -
alpha-D-Glucose 6-phosphate ketol-isomerase | D-Glucose 6-phosphate ⇌ beta-D-glucose 6-phosphate | cytosol | 5.3.1.9 | g.29550.CDS.1793 | -
D-Ribulokinase | D-ribulose + ATP → ADP + H+ + D-ribulose 5-phosphate(2-) | cytosol | 2.7.1.47 | g.29550.CDS.1457 | -
Ribulose 5-Phosphate 3-Epimerase | D-ribulose 5-phosphate(2-) ⇌ D-xylulose 5-phosphate(2-) | cytosol | 5.1.3.1 | g.29550.CDS.2689 or g.29550.CDS.296 or g.29550.CDS.2908 or g.29550.CDS.2880 or g.29550.CDS.619 | -
Ribose-5-Phosphate Isomerase | alpha-D-Ribose 5-phosphate ⇌ D-ribulose 5-phosphate(2-) | cytosol | 5.3.1.6 | 1120974.3.2604_40.peg | -

Subsystem: Pentose phosphate pathway